A KEGG organism pathway
Organism: Achromobacter sp. AONIH1 (Prokaryotes > Bacteria > Betaproteobacteria > Achromobacter)
Genes are placed on KEGG's reference pathway by orthology. The organism may not use every step.

[Reactions]
* L-Tyrosine => L-Tyrosyl-tRNA(Tyr). ATP + L-Tyrosine + tRNA(Tyr) <=> AMP + Diphosphate + L-Tyrosyl-tRNA(Tyr) (R02918, EC 6.1.1.1). Catalysed by tyrosyl-tRNA synthetase: C2U31_08100.
* L-Alanine => L-Alanyl-tRNA. ATP + L-Alanine + tRNA(Ala) <=> AMP + Diphosphate + L-Alanyl-tRNA (R03038, EC 6.1.1.7). Catalysed by alanyl-tRNA synthetase: C2U31_25440.
* L-Arginine => L-Arginyl-tRNA(Arg). ATP + L-Arginine + tRNA(Arg) <=> AMP + Diphosphate + L-Arginyl-tRNA(Arg) (R03646, EC 6.1.1.19). Catalysed by arginyl-tRNA synthetase: C2U31_05585.
* L-Asparaginyl-tRNA(Asn) => L-Aspartyl-tRNA(Asn). L-Asparaginyl-tRNA(Asn) + L-Glutamate + Orthophosphate + ADP <=> L-Aspartyl-tRNA(Asn) + L-Glutamine + ATP + H2O (R04212, EC 6.3.5.6). Catalysed by aspartyl-tRNA(Asn)/glutamyl-tRNA(Gln) amidotransferase subunit A: C2U31_03170, C2U31_07540, C2U31_03560, C2U31_21085, C2U31_17370, C2U31_17530, C2U31_21625, C2U31_00355, C2U31_05055; aspartyl-tRNA(Asn)/glutamyl-tRNA(Gln) amidotransferase subunit B: gatB (C2U31_03175); aspartyl-tRNA(Asn)/glutamyl-tRNA(Gln) amidotransferase subunit C: C2U31_03165.
* L-Cysteine => L-Cysteinyl-tRNA(Cys). ATP + L-Cysteine + tRNA(Cys) <=> AMP + Diphosphate + L-Cysteinyl-tRNA(Cys) (R03650, EC 6.1.1.16). Catalysed by cysteinyl-tRNA synthetase: C2U31_26340, C2U31_18755.
* L-Glutamine => Glutaminyl-tRNA. ATP + L-Glutamine + tRNA(Gln) <=> AMP + Diphosphate + Glutaminyl-tRNA (R03652, EC 6.1.1.18). Catalysed by glutaminyl-tRNA synthetase: C2U31_09715.
* Glutaminyl-tRNA => L-Glutamyl-tRNA(Gln). Glutaminyl-tRNA + L-Glutamate + Orthophosphate + ADP <=> L-Glutamyl-tRNA(Gln) + L-Glutamine + ATP + H2O (R03905, EC 6.3.5.7). Catalysed by aspartyl-tRNA(Asn)/glutamyl-tRNA(Gln) amidotransferase subunit A: C2U31_03170, C2U31_07540, C2U31_03560, C2U31_21085, C2U31_17370, C2U31_17530, C2U31_21625, C2U31_00355, C2U31_05055; aspartyl-tRNA(Asn)/glutamyl-tRNA(Gln) amidotransferase subunit B: gatB; aspartyl-tRNA(Asn)/glutamyl-tRNA(Gln) amidotransferase subunit C: C2U31_03165.
* Glycine => Glycyl-tRNA(Gly). ATP + Glycine + tRNA(Gly) <=> AMP + Diphosphate + Glycyl-tRNA(Gly) (R03654, EC 6.1.1.14). Catalysed by glycyl-tRNA synthetase alpha chain: glyQ (C2U31_09110); glycyl-tRNA synthetase beta chain: C2U31_09105.
* L-Histidine => L-Histidyl-tRNA(His). ATP + L-Histidine + tRNA(His) <=> AMP + Diphosphate + L-Histidyl-tRNA(His) (R03655, EC 6.1.1.21). Catalysed by histidyl-tRNA synthetase: C2U31_25390.
* L-Isoleucine => L-Isoleucyl-tRNA(Ile). ATP + L-Isoleucine + tRNA(Ile) <=> AMP + Diphosphate + L-Isoleucyl-tRNA(Ile) (R03656, EC 6.1.1.5). Catalysed by isoleucyl-tRNA synthetase: C2U31_24135.
* L-Leucine => L-Leucyl-tRNA. ATP + L-Leucine + tRNA(Leu) <=> AMP + Diphosphate + L-Leucyl-tRNA (R03657, EC 6.1.1.4). Catalysed by leucyl-tRNA synthetase: C2U31_15960.
* L-Lysine => L-Lysyl-tRNA. ATP + L-Lysine + tRNA(Lys) <=> AMP + Diphosphate + L-Lysyl-tRNA (R03658, EC 6.1.1.6). Catalysed by lysyl-tRNA synthetase, class II: lysS (C2U31_23715).
* L-Methionine => L-Methionyl-tRNA. ATP + L-Methionine + tRNA(Met) <=> AMP + Diphosphate + L-Methionyl-tRNA (R03659, EC 6.1.1.10). Catalysed by methionyl-tRNA synthetase: metG (C2U31_00470).
* L-Methionyl-tRNA + 10-Formyltetrahydrofolate <=> Tetrahydrofolate + N-Formylmethionyl-tRNA (R03940, EC 2.1.2.9). Catalysed by methionyl-tRNA formyltransferase: C2U31_02875.
* L-Phenylalanine => L-Phenylalanyl-tRNA(Phe). ATP + L-Phenylalanine + tRNA(Phe) <=> AMP + Diphosphate + L-Phenylalanyl-tRNA(Phe) (R03660, EC 6.1.1.20). Catalysed by phenylalanyl-tRNA synthetase alpha chain: C2U31_16885; phenylalanyl-tRNA synthetase beta chain: C2U31_16890.
* L-Proline => L-Prolyl-tRNA(Pro). ATP + L-Proline + tRNA(Pro) <=> AMP + Diphosphate + L-Prolyl-tRNA(Pro) (R03661, EC 6.1.1.15). Catalysed by prolyl-tRNA synthetase: C2U31_08515.
* L-Serine => L-Seryl-tRNA(Ser). ATP + L-Serine + tRNA(Ser) <=> AMP + Diphosphate + L-Seryl-tRNA(Ser) (R03662, EC 6.1.1.11). Catalysed by seryl-tRNA synthetase: C2U31_11490.
* L-Threonine => L-Threonyl-tRNA(Thr). ATP + L-Threonine + tRNA(Thr) <=> AMP + Diphosphate + L-Threonyl-tRNA(Thr) (R03663, EC 6.1.1.3). Catalysed by threonyl-tRNA synthetase: C2U31_16820.
* L-Tryptophan => L-Tryptophanyl-tRNA(Trp). ATP + L-Tryptophan + tRNA(Trp) <=> AMP + Diphosphate + L-Tryptophanyl-tRNA(Trp) (R03664, EC 6.1.1.2). Catalysed by tryptophanyl-tRNA synthetase: C2U31_13590.
* L-Valine => L-Valyl-tRNA(Val). ATP + L-Valine + tRNA(Val) <=> AMP + Diphosphate + L-Valyl-tRNA(Val) (R03665, EC 6.1.1.9). Catalysed by valyl-tRNA synthetase: C2U31_25415.
* L-Aspartate => L-Aspartyl-tRNA(Asp). tRNA(Asp) + L-Aspartate + ATP <=> L-Aspartyl-tRNA(Asp) + Diphosphate + AMP (R05577, EC 6.1.1.12). Catalysed by aspartyl-tRNA synthetase: C2U31_04010.
* L-Glutamate => L-Glutamyl-tRNA(Glu). tRNA(Glu) + L-Glutamate + ATP <=> L-Glutamyl-tRNA(Glu) + Diphosphate + AMP (R05578, EC 6.1.1.17). Catalysed by glutamyl-tRNA synthetase: C2U31_08010.
* L-Serine => L-Seryl-tRNA(Sec). ATP + L-Serine + tRNA(Sec) <=> AMP + Diphosphate + L-Seryl-tRNA(Sec) (R08218, EC 6.1.1.11). Catalysed by seryl-tRNA synthetase: C2U31_11490.
* L-Seryl-tRNA(Sec) => L-Selenocysteinyl-tRNA(Sec). L-Seryl-tRNA(Sec) + Selenophosphoric acid <=> L-Selenocysteinyl-tRNA(Sec) + Orthophosphate (R08219, EC 2.9.1.1). Catalysed by L-seryl-tRNA(Ser) seleniumtransferase: C2U31_06665.

[Other genes on the map]
* C2U31_17385: tRNA-Ala [K14218]
* C2U31_28645: tRNA-Ala [K14218]
* C2U31_08680: tRNA-Ala [K14218]
* C2U31_28660: tRNA-Ala [K14218]
* C2U31_15865: tRNA-Ala [K14218]
* C2U31_27945: tRNA-Ala [K14218]
* C2U31_26305: tRNA-Arg [K14219]
* C2U31_26310: tRNA-Arg [K14219]
* C2U31_26295: tRNA-Arg [K14219]
* C2U31_07025: tRNA-Arg [K14219]
* C2U31_26830: tRNA-Arg [K14219]
* C2U31_27835: tRNA-Arg [K14219]
* C2U31_05780: tRNA-Asn [K14220]
* C2U31_14455: tRNA-Asn [K14220]
* C2U31_28655: tRNA-Asp [K14221]
* C2U31_28670: tRNA-Asp [K14221]
* C2U31_09950: tRNA-Cys [K14222]
* C2U31_00135: tRNA-Gln [K14223]
* C2U31_28665: tRNA-Glu [K14224]
* C2U31_28650: tRNA-Glu [K14224]
* C2U31_04590: tRNA-Gly [K14225]
* C2U31_10625: tRNA-Gly [K14225]
* C2U31_11185: tRNA-Gly [K14225]
* C2U31_09955: tRNA-Gly [K14225]
* C2U31_01275: tRNA-Gly [K14225]
* C2U31_13940: tRNA-Gly [K14225]
* C2U31_26725: tRNA-His [K14226]
* C2U31_08675: tRNA-Ile [K14227]
* C2U31_15860: tRNA-Ile [K14227]
* C2U31_27950: tRNA-Ile [K14227]
* C2U31_01425: tRNA-Leu [K14228]
* C2U31_15425: tRNA-Leu [K14228]
* C2U31_15440: tRNA-Leu [K14228]
* C2U31_24045: tRNA-Leu [K14228]
* C2U31_11800: tRNA-Leu [K14228]
* C2U31_08990: tRNA-Lys [K14229]
* C2U31_08925: tRNA-Lys [K14229]
* C2U31_14470: tRNA-Met [K14230]
* C2U31_15305: tRNA-Met [K14230]
* C2U31_25290: tRNA-Met [K14230]
* C2U31_14765: tRNA-Met [K14230]
* C2U31_02350: tRNA-Phe [K14231]
* C2U31_27615: tRNA-Pro [K14232]
* C2U31_02595: tRNA-Pro [K14232]
* C2U31_16905: tRNA-Pro [K14232]
* C2U31_08165: tRNA-Ser [K14233]
* C2U31_11555: tRNA-Ser [K14233]
* C2U31_11780: tRNA-Ser [K14233]
* C2U31_26315: tRNA-Ser [K14233]
* C2U31_05785: tRNA-Thr [K14234]
* C2U31_04585: tRNA-Thr [K14234]
* C2U31_14450: tRNA-Thr [K14234]
* C2U31_04575: tRNA-Trp [K14235]
* C2U31_04595: tRNA-Tyr [K14236]
* C2U31_15470: tRNA-Val [K14237]
* C2U31_24945: tRNA-Val [K14237]
* C2U31_08340: tRNA-Val [K14237]
* C2U31_06675: tRNA-Sec [K14238]

This pathway is Aminoacyl-tRNA biosynthesis - Achromobacter sp. AONIH1.
KEGG pathway achr00970
Class: Genetic Information Processing > Translation
